One subsystem of Path2Models BMID000000141942, a genome-scale metabolic model of Xanthomonas campestris pv. campestris (strain 8004): 13 reactions and 24 genes.
The model assigns no subsystems; reactions are grouped by the KEGG pathway of their KEGG reaction, so a group may be only a fragment of its pathway. Arrows are two-way because the pipeline did not curate directions.

- (KDO)2-(lauroyl)-lipid IVA + holo-[acyl-carrier protein] <=> a dodecanoyl-[acp] + (KDO)2-lipid IVA in the intracellular. R05146 (EC 2.3.1.-), encoded by XC_0826 or XC_3808 or MetaCyc_GCQG_824_MONOMER or MetaCyc_GCQG_3833_MONOMER.
- H(+) + CMP + (KDO)2-lipid IVA <=> (KDO)-lipid IVA + CMP-3-deoxy-D-manno-octulosonate in the intracellular. CMP-3-deoxy-D-manno-oct-2-ulosonate:(KDO)-lipid IVA 3-deoxy-D-manno-oct-2-ulosonate transferase (EC 2.4.99.13), encoded by XC_0827 or MetaCyc_GCQG_825_MONOMER.
- H(+) + diphosphate(3-) + CMP-3-deoxy-D-manno-octulosonate <=> CTP(3-) + 3-deoxy-D-manno-octulosonate in the intracellular. CTP:3-deoxy-D-manno-octulosonate cytidylyltransferase (EC 2.7.7.38), encoded by XC_1997 or MetaCyc_GCQG_2006_MONOMER.
- phosphate + 3-deoxy-D-manno-octulosonate <=> 8-phosphonato-3-deoxy-D-manno-oct-2-ulosonate(3-) + H2O in the intracellular. 3-Deoxy-D-manno-octulosonate-8-phosphate 8-phosphohydrolase (EC 3.1.3.45), encoded by XC_1315 or MetaCyc_GCQG_1314_MONOMER.
- D-arabinose 5-phosphate + H2O + phosphoenolpyruvate <=> 8-phosphonato-3-deoxy-D-manno-oct-2-ulosonate(3-) + phosphate in the intracellular. phosphoenolpyruvate:D-arabinose-5-phosphate C-(1-carboxyvinyl)transferase (phosphate-hydrolysing, 2-carboxy-2-oxoethyl-forming) (EC 2.5.1.55, 4.1.2.16), encoded by XC_2533 or MetaCyc_GCQG_2544_MONOMER.
- H(+) + (KDO)-lipid IVA + CMP <=> lipid IVA(4-) + CMP-3-deoxy-D-manno-octulosonate in the intracellular. CMP-3-deoxy-D-manno-oct-2-ulosonate:lipid IVA 3-deoxy-D-manno-oct-2-ulosonate transferase (EC 2.4.99.12), encoded by XC_0827 or MetaCyc_GCQG_825_MONOMER.
- H(+) + lipid IVA(4-) + ADP <=> lipid A disaccharide + ATP in the intracellular. ATP:2,3,2',3'-tetrakis(3-hydroxytetradecanoyl)-D-glucosaminyl-beta-D-1,6-glucosaminyl-alpha-phosphate 4-O'-phosphotransferase (EC 2.7.1.130), encoded by XC_1996 or MetaCyc_GCQG_2005_MONOMER.
- H(+) + lipid A disaccharide + UDP <=> UDP-2,3-bis(3-hydroxytetradecanoyl)-D-glucosamine(2-) + lipid X(2-) in the intracellular. UDP-2,3-bis(3-hydroxytetradecanoyl)glucosamine:2,3-bis-(3-hydroxytetradecanoyl)-alpha-D-glucosaminyl-1-phosphate 2,3-bis(3-hydroxytetradecanoyl)-glucosaminyltransferase (EC 2.4.1.182), encoded by XC_2878 or MetaCyc_GCQG_2892_MONOMER.
- 2 H(+) + lipid X(2-) + UMP(2-) <=> UDP-2,3-bis(3-hydroxytetradecanoyl)-D-glucosamine(2-) + H2O in the intracellular. UDP-2,3-bis[(3R)-3-hydroxymyristoyl]-alpha-D-glucosamine 2,3-bis[(3R)-3-hydroxymyristoyl]-beta-D-glucosaminyl 1-phosphate phosphohydrolase (EC 3.6.1.54), encoded by XC_3278 or MetaCyc_GCQG_3301_MONOMER.
- UDP-2,3-bis(3-hydroxytetradecanoyl)-D-glucosamine(2-) + holo-[acyl-carrier protein] <=> (3R)-3-Hydroxytetradecanoyl-[acyl-carrier protein] + UDP-3-O-[(3R)-3-hydroxytetradecanoyl]-D-glucosamine(1-) in the intracellular. (3R)-3-hydroxymyristoyl-[acyl-carrier protein]:UDP-3-O-[(3R)-3-hydroxymyristoyl]-alpha-D-glucosamine N-acetyltransferase (EC 2.3.1.191), encoded by XC_2875.
- UDP-3-O-[(3R)-3-hydroxytetradecanoyl]-N-acetyl-alpha-D-glucosamine + holo-[acyl-carrier protein] <=> (3R)-3-Hydroxytetradecanoyl-[acyl-carrier protein] + UDP-N-acetyl-alpha-D-glucosamine(2-) in the intracellular. (R)-3-Hydroxytetradecanoly-[acyl-carrier-protein]:UDP-N-acetyl-glucosamine 3-O-(3-hydroxytetradecanoyl)transferase (EC 2.3.1.129), encoded by XC_2877.
- H2O + UDP-3-O-[(3R)-3-hydroxytetradecanoyl]-N-acetyl-alpha-D-glucosamine <=> UDP-3-O-[(3R)-3-hydroxytetradecanoyl]-D-glucosamine(1-) + acetate in the intracellular. UDP-3-O-[(3R)-3-hydroxymyristoyl]-N-acetylglucosamine amidohydrolase (EC 3.5.1.108), encoded by XC_3504 or MetaCyc_GCQG_3531_MONOMER.
- H(+) + 4-phospho-(KDO)-lipid IVA + ADP <=> (KDO)-lipid IVA + ATP in the intracellular. ATP:(KDO)-lipid IVA 3-deoxy-alpha-D-manno-oct-2-ulopyranose 4-phosphotransferase (EC 2.7.1.166), encoded by XC_3251 or MetaCyc_GCQG_3265_MONOMER.

Subsystem: Lipopolysaccharide biosynthesis